Nicotinate and nicotinamide metabolism - Burkholderia glumae LMG 2196 = ATCC 33617
KEGG pathway bgu00760
Organism: Burkholderia glumae LMG 2196 = ATCC 33617 (Prokaryotes > Bacteria > Betaproteobacteria > Burkholderia)
Derived from the reference map by orthology, which does not show that the pathway is active here.
Only part of this genome's gene assignments is listed here.
Class: Metabolism > Metabolism of cofactors and vitamins

## NAD biosynthesis, aspartate => quinolinate => NAD (module M00115, complete in this genome)
1. L-Aspartate => Iminoaspartate. L-Aspartate + Oxygen <=> Iminoaspartate + Hydrogen peroxide (R00481, EC 1.4.3.16). Catalysed by L-aspartate oxidase: nadB (KS03_322).
2. Iminoaspartate => Quinolinate. Quinolinate + 2 H2O + Orthophosphate <=> Iminoaspartate + Glycerone phosphate (R04292, EC 2.5.1.72). Catalysed by quinolinate synthase: nadA (KS03_324).
3. Quinolinate => Nicotinate D-ribonucleotide. Nicotinate D-ribonucleotide + Diphosphate + CO2 <=> Quinolinate + 5-Phospho-alpha-D-ribose 1-diphosphate (R03348, EC 2.4.2.19). Catalysed by nicotinate-nucleotide pyrophosphorylase (carboxylating): nadC (KS03_323).
4. Nicotinate D-ribonucleotide <=> Deamino-NAD+. ATP + Nicotinate D-ribonucleotide <=> Diphosphate + Deamino-NAD+ (R03005, EC 2.7.7.18). Catalysed by nicotinate-nucleotide adenylyltransferase: nadD (KS03_83).
5. Deamino-NAD+ => NAD+. ATP + Deamino-NAD+ + Ammonia <=> AMP + Diphosphate + NAD+ (R00189, EC 6.3.1.5). Catalysed by NAD+ synthase: nadE (KS03_5497). Alternatively: ATP + Deamino-NAD+ + L-Glutamine + H2O <=> AMP + Diphosphate + NAD+ + L-Glutamate (R00257, EC 6.3.5.1). Catalysed by NAD+ synthase (glutamine-hydrolysing): nadE (KS03_234), nadE (KS03_4638).

## Further reactions
6-Hydroxynicotinate => 2,5-Dihydroxypyridine. 6-Hydroxynicotinate + NADH + Oxygen + H+ <=> 2,5-Dihydroxypyridine + NAD+ + CO2 + H2O (R08764, EC 1.14.13.114). Catalysed by 6-hydroxynicotinate 3-monooxygenase: KS03_3918.
Succinate semialdehyde => Succinate. Succinate semialdehyde + NAD+ + H2O <=> Succinate + NADH + H+ (R00713, EC 1.2.1.16). Catalysed by succinate-semialdehyde dehydrogenase / glutarate-semialdehyde dehydrogenase: KS03_3294, KS03_3561, KS03_3874, KS03_4891, KS03_4977, gabD (KS03_5583).
Succinate semialdehyde => Succinate. Succinate semialdehyde + NADP+ + H2O <=> Succinate + NADPH + H+ (R00714, EC 1.2.1.16, 1.2.1.79). Catalysed by succinate-semialdehyde dehydrogenase / glutarate-semialdehyde dehydrogenase: KS03_3294, KS03_3561, KS03_3874, KS03_4891, KS03_4977, gabD.
Nicotinate D-ribonucleotide <=> Nicotinate. Nicotinate D-ribonucleotide + Diphosphate + ADP + Orthophosphate <=> Nicotinate + 5-Phospho-alpha-D-ribose 1-diphosphate + ATP + H2O + H+ (R01724, EC 6.3.4.21). Catalysed by nicotinate phosphoribosyltransferase: pncB (KS03_1864).
Nicotinate D-ribonucleotide => Nicotinate D-ribonucleoside. Nicotinate D-ribonucleotide + H2O <=> Nicotinate D-ribonucleoside + Orthophosphate (R03346, EC 3.1.3.5). Catalysed by 5'/3'-nucleotidase: surE (KS03_2407).
Nicotinamide => Nicotinate. Nicotinamide + H2O <=> Nicotinate + Ammonia (R01268, EC 3.5.1.19). Catalysed by nicotinamidase/pyrazinamidase: KS03_2338.
Nicotinamide D-ribonucleotide <=> NAD+. ATP + Nicotinamide D-ribonucleotide <=> Diphosphate + NAD+ (R00137, EC 2.7.7.18). Catalysed by nicotinate-nucleotide adenylyltransferase: nadD.
NAD+ => NADP+. ATP + NAD+ <=> ADP + NADP+ (R00104, EC 2.7.1.23). Catalysed by NAD+ kinase: KS03_1558.
NAD+ => Nicotinamide. NAD+ + Histone N6-acetyl-L-lysine + H2O <=> Nicotinamide + Histone-L-lysine + O-Acetyl-ADP-ribose + H+ (R10633, EC 2.3.1.286). Catalysed by NAD-dependent protein deacetylase/lipoamidase: KS03_4464.
NAD+ => Nicotinamide. NAD+ + Protein N6-acetyl-L-lysine + H2O <=> Nicotinamide + Protein lysine + O-Acetyl-ADP-ribose + H+ (R10634, EC 2.3.1.286). Catalysed by NAD-dependent protein deacetylase/lipoamidase: KS03_4464.
Nicotinamide D-ribonucleotide => Nicotinamide-beta-riboside. Nicotinamide D-ribonucleotide + H2O <=> Nicotinamide-beta-riboside + Orthophosphate (R02323, EC 3.1.3.5). Catalysed by 5'/3'-nucleotidase: surE.

## Modules complete in this genome
NAD biosynthesis, aspartate => quinolinate => NAD (M00115)
